Galactose metabolism in Streptomyces coelicolor A3(2)
Subsystem of model (kaist-sbml/gem), a genome-scale metabolic model of Streptomyces coelicolor A3(2). It holds 7 reactions and 11 genes.

1. galactose-6-phosphate isomerase (GAL6PI)
   D-Galactose 6-phosphate <-> D-Tagatose 6-phosphate  (cytoplasm)
   Genes: SCO5849

2. galactonate dehydratase (GALCTND), EC 4.2.1.140, 4.2.1.6
   D-Galactonate -> 2-Dehydro-3-deoxy-D-galactonate + H2O  (cytoplasm)
   Genes: SCO2401 or SCO3475

3. galactosylglycerol galactohydrolase (GGLGH), EC 3.2.1.22
   Galactosylglycerol + H2O -> D-Galactose + Glycerol  (cytoplasm)
   Genes: SCO0274 or SCO0541

4. galactokinase (GALKr), EC 2.7.1.6
   ATP + D-Galactose <-> ADP + H+ + alpha-D-Galactose 1-phosphate  (cytoplasm)
   Genes: SCO3136

5. UDPglucose--hexose-1-phosphate uridylyltransferase (UGLT), EC 2.7.7.12
   alpha-D-Galactose 1-phosphate + UDPglucose <-> UDPgalactose + D-Glucose 1-phosphate  (cytoplasm)
   Genes: SCO3138

6. UDPglucose 4-epimerase (UDPG4E), EC 5.1.3.2
   UDPglucose <-> UDPgalactose  (cytoplasm)
   Genes: SCO2988 or SCO3137 or SCO3326 or SCO3739

7. melibiitol galactohydrolase (MELTGH), EC 3.2.1.22
   H2O + Melibiitol -> D-Sorbitol + D-Galactose  (cytoplasm)
   Genes: SCO0274 or SCO0541

Genes: SCO5849, SCO2401, SCO3475, SCO3136, SCO0274, SCO0541, SCO2988, SCO3137, SCO3326, SCO3739, SCO3138